ecModel (SysBioChalmers/EnzymeConstrained_humanModels): Linoleate metabolism (part 2 of 3)
Organism: Homo sapiens
438 reactions and 63 genes.

166. (No16)
   1.9399e-07 prot_Q9HAW9 [extracellular] + pmet_HMR_2463 [cytosol] -> 9,10-hydroxyoctadec-12(Z)-enoate [cytosol] + UDP-glucuronate [cytosol]
   Genes: ENSG00000242366

167. (No17)
   1.9399e-07 prot_Q9HAW8 [extracellular] + pmet_HMR_2463 [cytosol] -> 9,10-hydroxyoctadec-12(Z)-enoate [cytosol] + UDP-glucuronate [cytosol]
   Genes: UGT1A10

168. (No18)
   1.9399e-07 prot_P35503 [extracellular] + pmet_HMR_2463 [cytosol] -> 9,10-hydroxyoctadec-12(Z)-enoate [cytosol] + UDP-glucuronate [cytosol]
   Genes: UGT1A3

169. (No19)
   1.9399e-07 prot_Q9HAW7 [extracellular] + pmet_HMR_2463 [cytosol] -> 9,10-hydroxyoctadec-12(Z)-enoate [cytosol] + UDP-glucuronate [cytosol]
   Genes: UGT1A7

170. (No20)
   1.9399e-07 prot_P22310 [extracellular] + pmet_HMR_2463 [cytosol] -> 9,10-hydroxyoctadec-12(Z)-enoate [cytosol] + UDP-glucuronate [cytosol]
   Genes: UGT1A4

171. (reversible) (No2)
   1.9399e-07 prot_Q6UWM9 [extracellular] + pmet_HMR_2463_REV [cytosol] -> 10-hydroxy-octadec-(12Z)-enoate-9-beta-D-glucuronide [cytosol] + H+ [cytosol] + UDP [cytosol]
   Genes: UGT2A3

172. (reversible) (No3)
   1.9399e-07 prot_Q9BY64 [extracellular] + pmet_HMR_2463_REV [cytosol] -> 10-hydroxy-octadec-(12Z)-enoate-9-beta-D-glucuronide [cytosol] + H+ [cytosol] + UDP [cytosol]
   Genes: UGT2B28

173. (reversible) (No4)
   1.9399e-07 prot_Q6NUS8 [extracellular] + pmet_HMR_2463_REV [cytosol] -> 10-hydroxy-octadec-(12Z)-enoate-9-beta-D-glucuronide [cytosol] + H+ [cytosol] + UDP [cytosol]
   Genes: UGT3A1

174. (reversible) (No5)
   1.9399e-07 prot_P06133 [extracellular] + pmet_HMR_2463_REV [cytosol] -> 10-hydroxy-octadec-(12Z)-enoate-9-beta-D-glucuronide [cytosol] + H+ [cytosol] + UDP [cytosol]
   Genes: UGT2B4

175. (reversible) (No6)
   1.9399e-07 prot_P19224 [extracellular] + pmet_HMR_2463_REV [cytosol] -> 10-hydroxy-octadec-(12Z)-enoate-9-beta-D-glucuronide [cytosol] + H+ [cytosol] + UDP [cytosol]
   Genes: UGT1A6

176. (reversible) (No7)
   1.9399e-07 prot_Q3SY77 [extracellular] + pmet_HMR_2463_REV [cytosol] -> 10-hydroxy-octadec-(12Z)-enoate-9-beta-D-glucuronide [cytosol] + H+ [cytosol] + UDP [cytosol]
   Genes: UGT3A2

177. (reversible) (No8)
   1.9399e-07 prot_P16662 [extracellular] + pmet_HMR_2463_REV [cytosol] -> 10-hydroxy-octadec-(12Z)-enoate-9-beta-D-glucuronide [cytosol] + H+ [cytosol] + UDP [cytosol]
   Genes: UGT2B7

178. (reversible) (No9)
   1.9399e-07 prot_Q9Y4X1 [extracellular] + pmet_HMR_2463_REV [cytosol] -> 10-hydroxy-octadec-(12Z)-enoate-9-beta-D-glucuronide [cytosol] + H+ [cytosol] + UDP [cytosol]
   Genes: UGT2A1

179. (reversible) (No10)
   1.9399e-07 prot_P54855 [extracellular] + pmet_HMR_2463_REV [cytosol] -> 10-hydroxy-octadec-(12Z)-enoate-9-beta-D-glucuronide [cytosol] + H+ [cytosol] + UDP [cytosol]
   Genes: UGT2B15

180. (reversible) (No11)
   1.9399e-07 prot_O75795 [extracellular] + pmet_HMR_2463_REV [cytosol] -> 10-hydroxy-octadec-(12Z)-enoate-9-beta-D-glucuronide [cytosol] + H+ [cytosol] + UDP [cytosol]
   Genes: UGT2B17

181. (reversible) (No12)
   1.9399e-07 prot_O75310 [extracellular] + pmet_HMR_2463_REV [cytosol] -> 10-hydroxy-octadec-(12Z)-enoate-9-beta-D-glucuronide [cytosol] + H+ [cytosol] + UDP [cytosol]
   Genes: UGT2B11

182. (reversible) (No13)
   1.9399e-07 prot_P35504 [extracellular] + pmet_HMR_2463_REV [cytosol] -> 10-hydroxy-octadec-(12Z)-enoate-9-beta-D-glucuronide [cytosol] + H+ [cytosol] + UDP [cytosol]
   Genes: UGT1A5

183. (reversible) (No14)
   1.9399e-07 prot_O60656 [extracellular] + pmet_HMR_2463_REV [cytosol] -> 10-hydroxy-octadec-(12Z)-enoate-9-beta-D-glucuronide [cytosol] + H+ [cytosol] + UDP [cytosol]
   Genes: UGT1A9

184. (reversible) (No15)
   1.9399e-07 prot_P22309 [extracellular] + pmet_HMR_2463_REV [cytosol] -> 10-hydroxy-octadec-(12Z)-enoate-9-beta-D-glucuronide [cytosol] + H+ [cytosol] + UDP [cytosol]
   Genes: UGT1A1

185. (reversible) (No16)
   1.9399e-07 prot_Q9HAW9 [extracellular] + pmet_HMR_2463_REV [cytosol] -> 10-hydroxy-octadec-(12Z)-enoate-9-beta-D-glucuronide [cytosol] + H+ [cytosol] + UDP [cytosol]
   Genes: ENSG00000242366

186. (reversible) (No17)
   1.9399e-07 prot_Q9HAW8 [extracellular] + pmet_HMR_2463_REV [cytosol] -> 10-hydroxy-octadec-(12Z)-enoate-9-beta-D-glucuronide [cytosol] + H+ [cytosol] + UDP [cytosol]
   Genes: UGT1A10

187. (reversible) (No18)
   1.9399e-07 prot_P35503 [extracellular] + pmet_HMR_2463_REV [cytosol] -> 10-hydroxy-octadec-(12Z)-enoate-9-beta-D-glucuronide [cytosol] + H+ [cytosol] + UDP [cytosol]
   Genes: UGT1A3

188. (reversible) (No19)
   1.9399e-07 prot_Q9HAW7 [extracellular] + pmet_HMR_2463_REV [cytosol] -> 10-hydroxy-octadec-(12Z)-enoate-9-beta-D-glucuronide [cytosol] + H+ [cytosol] + UDP [cytosol]
   Genes: UGT1A7

189. (reversible) (No20)
   1.9399e-07 prot_P22310 [extracellular] + pmet_HMR_2463_REV [cytosol] -> 10-hydroxy-octadec-(12Z)-enoate-9-beta-D-glucuronide [cytosol] + H+ [cytosol] + UDP [cytosol]
   Genes: UGT1A4

190. (reversible) (No2)
   1.9399e-07 prot_Q6UWM9 [extracellular] + pmet_HMR_2461_REV [cytosol] -> 9,10-hydroxyoctadec-12(Z)-enoate [cytosol] + UDP-glucuronate [cytosol]
   Genes: UGT2A3

191. (reversible) (No3)
   1.9399e-07 prot_Q9BY64 [extracellular] + pmet_HMR_2461_REV [cytosol] -> 9,10-hydroxyoctadec-12(Z)-enoate [cytosol] + UDP-glucuronate [cytosol]
   Genes: UGT2B28

192. (reversible) (No4)
   1.9399e-07 prot_Q6NUS8 [extracellular] + pmet_HMR_2461_REV [cytosol] -> 9,10-hydroxyoctadec-12(Z)-enoate [cytosol] + UDP-glucuronate [cytosol]
   Genes: UGT3A1

193. (reversible) (No5)
   1.9399e-07 prot_P06133 [extracellular] + pmet_HMR_2461_REV [cytosol] -> 9,10-hydroxyoctadec-12(Z)-enoate [cytosol] + UDP-glucuronate [cytosol]
   Genes: UGT2B4

194. (reversible) (No6)
   1.9399e-07 prot_P19224 [extracellular] + pmet_HMR_2461_REV [cytosol] -> 9,10-hydroxyoctadec-12(Z)-enoate [cytosol] + UDP-glucuronate [cytosol]
   Genes: UGT1A6

195. (reversible) (No7)
   1.9399e-07 prot_Q3SY77 [extracellular] + pmet_HMR_2461_REV [cytosol] -> 9,10-hydroxyoctadec-12(Z)-enoate [cytosol] + UDP-glucuronate [cytosol]
   Genes: UGT3A2

196. (reversible) (No8)
   1.9399e-07 prot_P16662 [extracellular] + pmet_HMR_2461_REV [cytosol] -> 9,10-hydroxyoctadec-12(Z)-enoate [cytosol] + UDP-glucuronate [cytosol]
   Genes: UGT2B7

197. (reversible) (No9)
   1.9399e-07 prot_Q9Y4X1 [extracellular] + pmet_HMR_2461_REV [cytosol] -> 9,10-hydroxyoctadec-12(Z)-enoate [cytosol] + UDP-glucuronate [cytosol]
   Genes: UGT2A1

198. (reversible) (No10)
   1.9399e-07 prot_P54855 [extracellular] + pmet_HMR_2461_REV [cytosol] -> 9,10-hydroxyoctadec-12(Z)-enoate [cytosol] + UDP-glucuronate [cytosol]
   Genes: UGT2B15

199. (reversible) (No11)
   1.9399e-07 prot_O75795 [extracellular] + pmet_HMR_2461_REV [cytosol] -> 9,10-hydroxyoctadec-12(Z)-enoate [cytosol] + UDP-glucuronate [cytosol]
   Genes: UGT2B17

200. (reversible) (No12)
   1.9399e-07 prot_O75310 [extracellular] + pmet_HMR_2461_REV [cytosol] -> 9,10-hydroxyoctadec-12(Z)-enoate [cytosol] + UDP-glucuronate [cytosol]
   Genes: UGT2B11

201. (reversible) (No13)
   1.9399e-07 prot_P35504 [extracellular] + pmet_HMR_2461_REV [cytosol] -> 9,10-hydroxyoctadec-12(Z)-enoate [cytosol] + UDP-glucuronate [cytosol]
   Genes: UGT1A5

202. (reversible) (No14)
   1.9399e-07 prot_O60656 [extracellular] + pmet_HMR_2461_REV [cytosol] -> 9,10-hydroxyoctadec-12(Z)-enoate [cytosol] + UDP-glucuronate [cytosol]
   Genes: UGT1A9

203. (reversible) (No15)
   1.9399e-07 prot_P22309 [extracellular] + pmet_HMR_2461_REV [cytosol] -> 9,10-hydroxyoctadec-12(Z)-enoate [cytosol] + UDP-glucuronate [cytosol]
   Genes: UGT1A1

204. (reversible) (No16)
   1.9399e-07 prot_Q9HAW9 [extracellular] + pmet_HMR_2461_REV [cytosol] -> 9,10-hydroxyoctadec-12(Z)-enoate [cytosol] + UDP-glucuronate [cytosol]
   Genes: ENSG00000242366

205. (reversible) (No17)
   1.9399e-07 prot_Q9HAW8 [extracellular] + pmet_HMR_2461_REV [cytosol] -> 9,10-hydroxyoctadec-12(Z)-enoate [cytosol] + UDP-glucuronate [cytosol]
   Genes: UGT1A10

206. (reversible) (No18)
   1.9399e-07 prot_P35503 [extracellular] + pmet_HMR_2461_REV [cytosol] -> 9,10-hydroxyoctadec-12(Z)-enoate [cytosol] + UDP-glucuronate [cytosol]
   Genes: UGT1A3

207. (reversible) (No19)
   1.9399e-07 prot_Q9HAW7 [extracellular] + pmet_HMR_2461_REV [cytosol] -> 9,10-hydroxyoctadec-12(Z)-enoate [cytosol] + UDP-glucuronate [cytosol]
   Genes: UGT1A7

208. (reversible) (No20)
   1.9399e-07 prot_P22310 [extracellular] + pmet_HMR_2461_REV [cytosol] -> 9,10-hydroxyoctadec-12(Z)-enoate [cytosol] + UDP-glucuronate [cytosol]
   Genes: UGT1A4

209. (No2)
   1.9399e-07 prot_Q6UWM9 [extracellular] + pmet_HMR_2461 [cytosol] -> 9-hydroxy-10-O-D-glucuronoside-(12Z)-octadecenoate [cytosol] + H+ [cytosol] + UDP [cytosol]
   Genes: UGT2A3

210. (No3)
   1.9399e-07 prot_Q9BY64 [extracellular] + pmet_HMR_2461 [cytosol] -> 9-hydroxy-10-O-D-glucuronoside-(12Z)-octadecenoate [cytosol] + H+ [cytosol] + UDP [cytosol]
   Genes: UGT2B28

211. (No4)
   1.9399e-07 prot_Q6NUS8 [extracellular] + pmet_HMR_2461 [cytosol] -> 9-hydroxy-10-O-D-glucuronoside-(12Z)-octadecenoate [cytosol] + H+ [cytosol] + UDP [cytosol]
   Genes: UGT3A1

212. (No5)
   1.9399e-07 prot_P06133 [extracellular] + pmet_HMR_2461 [cytosol] -> 9-hydroxy-10-O-D-glucuronoside-(12Z)-octadecenoate [cytosol] + H+ [cytosol] + UDP [cytosol]
   Genes: UGT2B4

213. (No6)
   1.9399e-07 prot_P19224 [extracellular] + pmet_HMR_2461 [cytosol] -> 9-hydroxy-10-O-D-glucuronoside-(12Z)-octadecenoate [cytosol] + H+ [cytosol] + UDP [cytosol]
   Genes: UGT1A6

214. (No7)
   1.9399e-07 prot_Q3SY77 [extracellular] + pmet_HMR_2461 [cytosol] -> 9-hydroxy-10-O-D-glucuronoside-(12Z)-octadecenoate [cytosol] + H+ [cytosol] + UDP [cytosol]
   Genes: UGT3A2

215. (No8)
   1.9399e-07 prot_P16662 [extracellular] + pmet_HMR_2461 [cytosol] -> 9-hydroxy-10-O-D-glucuronoside-(12Z)-octadecenoate [cytosol] + H+ [cytosol] + UDP [cytosol]
   Genes: UGT2B7

216. (No9)
   1.9399e-07 prot_Q9Y4X1 [extracellular] + pmet_HMR_2461 [cytosol] -> 9-hydroxy-10-O-D-glucuronoside-(12Z)-octadecenoate [cytosol] + H+ [cytosol] + UDP [cytosol]
   Genes: UGT2A1

217. (No10)
   1.9399e-07 prot_P54855 [extracellular] + pmet_HMR_2461 [cytosol] -> 9-hydroxy-10-O-D-glucuronoside-(12Z)-octadecenoate [cytosol] + H+ [cytosol] + UDP [cytosol]
   Genes: UGT2B15

218. (No11)
   1.9399e-07 prot_O75795 [extracellular] + pmet_HMR_2461 [cytosol] -> 9-hydroxy-10-O-D-glucuronoside-(12Z)-octadecenoate [cytosol] + H+ [cytosol] + UDP [cytosol]
   Genes: UGT2B17

219. (No12)
   1.9399e-07 prot_O75310 [extracellular] + pmet_HMR_2461 [cytosol] -> 9-hydroxy-10-O-D-glucuronoside-(12Z)-octadecenoate [cytosol] + H+ [cytosol] + UDP [cytosol]
   Genes: UGT2B11

220. (No13)
   1.9399e-07 prot_P35504 [extracellular] + pmet_HMR_2461 [cytosol] -> 9-hydroxy-10-O-D-glucuronoside-(12Z)-octadecenoate [cytosol] + H+ [cytosol] + UDP [cytosol]
   Genes: UGT1A5

221. (No14)
   1.9399e-07 prot_O60656 [extracellular] + pmet_HMR_2461 [cytosol] -> 9-hydroxy-10-O-D-glucuronoside-(12Z)-octadecenoate [cytosol] + H+ [cytosol] + UDP [cytosol]
   Genes: UGT1A9

222. (No15)
   1.9399e-07 prot_P22309 [extracellular] + pmet_HMR_2461 [cytosol] -> 9-hydroxy-10-O-D-glucuronoside-(12Z)-octadecenoate [cytosol] + H+ [cytosol] + UDP [cytosol]
   Genes: UGT1A1

223. (No16)
   1.9399e-07 prot_Q9HAW9 [extracellular] + pmet_HMR_2461 [cytosol] -> 9-hydroxy-10-O-D-glucuronoside-(12Z)-octadecenoate [cytosol] + H+ [cytosol] + UDP [cytosol]
   Genes: ENSG00000242366

224. (No17)
   1.9399e-07 prot_Q9HAW8 [extracellular] + pmet_HMR_2461 [cytosol] -> 9-hydroxy-10-O-D-glucuronoside-(12Z)-octadecenoate [cytosol] + H+ [cytosol] + UDP [cytosol]
   Genes: UGT1A10

225. (No18)
   1.9399e-07 prot_P35503 [extracellular] + pmet_HMR_2461 [cytosol] -> 9-hydroxy-10-O-D-glucuronoside-(12Z)-octadecenoate [cytosol] + H+ [cytosol] + UDP [cytosol]
   Genes: UGT1A3

226. (No19)
   1.9399e-07 prot_Q9HAW7 [extracellular] + pmet_HMR_2461 [cytosol] -> 9-hydroxy-10-O-D-glucuronoside-(12Z)-octadecenoate [cytosol] + H+ [cytosol] + UDP [cytosol]
   Genes: UGT1A7

227. (No20)
   1.9399e-07 prot_P22310 [extracellular] + pmet_HMR_2461 [cytosol] -> 9-hydroxy-10-O-D-glucuronoside-(12Z)-octadecenoate [cytosol] + H+ [cytosol] + UDP [cytosol]
   Genes: UGT1A4

228. (No2)
   pmet_HMR_2459 [cytosol] + 0.00020745 prot_P07099 [extracellular] -> 9,10-hydroxyoctadec-12(Z)-enoate [cytosol]
   Genes: EPHX1

229. (No2)
   pmet_HMR_2455 [cytosol] + 2.1786e-05 prot_P10635 [extracellular] -> 9(10)-EpOME [cytosol] + H2O [cytosol] + NADP+ [cytosol]
   Genes: CYP2D6

230. (No3)
   pmet_HMR_2455 [cytosol] + 2.1786e-05 prot_P20815 [extracellular] -> 9(10)-EpOME [cytosol] + H2O [cytosol] + NADP+ [cytosol]
   Genes: CYP3A5

231. (No4)
   pmet_HMR_2455 [cytosol] + 2.1786e-05 prot_P33260 [extracellular] -> 9(10)-EpOME [cytosol] + H2O [cytosol] + NADP+ [cytosol]
   Genes: CYP2C18

232. (No5)
   1.177e-05 prot_P05181 [extracellular] + pmet_HMR_2455 [cytosol] -> 9(10)-EpOME [cytosol] + H2O [cytosol] + NADP+ [cytosol]
   Genes: CYP2E1

233. (No6)
   pmet_HMR_2455 [cytosol] + 2.1786e-05 prot_P51589 [extracellular] -> 9(10)-EpOME [cytosol] + H2O [cytosol] + NADP+ [cytosol]
   Genes: CYP2J2

234. (No7)
   pmet_HMR_2455 [cytosol] + 5.3163e-06 prot_P11511 [extracellular] -> 9(10)-EpOME [cytosol] + H2O [cytosol] + NADP+ [cytosol]
   Genes: CYP19A1

235. (No8)
   2.1786e-05 prot_Q16678 [extracellular] + pmet_HMR_2455 [cytosol] -> 9(10)-EpOME [cytosol] + H2O [cytosol] + NADP+ [cytosol]
   Genes: CYP1B1

236. (No9)
   pmet_HMR_2455 [cytosol] + 1.177e-05 prot_P11712 [extracellular] -> 9(10)-EpOME [cytosol] + H2O [cytosol] + NADP+ [cytosol]
   Genes: CYP2C9

237. (No10)
   pmet_HMR_2455 [cytosol] + 2.1786e-05 prot_P10632 [extracellular] -> 9(10)-EpOME [cytosol] + H2O [cytosol] + NADP+ [cytosol]
   Genes: CYP2C8

238. (No11)
   2.1786e-05 prot_P04798 [extracellular] + pmet_HMR_2455 [cytosol] -> 9(10)-EpOME [cytosol] + H2O [cytosol] + NADP+ [cytosol]
   Genes: CYP1A1

239. (No12)
   2.1786e-05 prot_P05177 [extracellular] + pmet_HMR_2455 [cytosol] -> 9(10)-EpOME [cytosol] + H2O [cytosol] + NADP+ [cytosol]
   Genes: CYP1A2

240. (No13)
   pmet_HMR_2455 [cytosol] + 2.1786e-05 prot_P13584 [extracellular] -> 9(10)-EpOME [cytosol] + H2O [cytosol] + NADP+ [cytosol]
   Genes: CYP4B1

241. (No14)
   pmet_HMR_2455 [cytosol] + 2.1786e-05 prot_Q7Z449 [extracellular] -> 9(10)-EpOME [cytosol] + H2O [cytosol] + NADP+ [cytosol]
   Genes: CYP2U1

242. (No15)
   pmet_HMR_2455 [cytosol] + 2.1786e-05 prot_P08684 [extracellular] -> 9(10)-EpOME [cytosol] + H2O [cytosol] + NADP+ [cytosol]
   Genes: CYP3A4

243. (No16)
   pmet_HMR_2455 [cytosol] + 2.1786e-05 prot_P24462 [extracellular] -> 9(10)-EpOME [cytosol] + H2O [cytosol] + NADP+ [cytosol]
   Genes: CYP3A7

244. (No17)
   1.177e-05 prot_P33261 [extracellular] + pmet_HMR_2455 [cytosol] -> 9(10)-EpOME [cytosol] + H2O [cytosol] + NADP+ [cytosol]
   Genes: CYP2C19

245. (No18)
   pmet_HMR_2455 [cytosol] + 2.1786e-05 prot_Q96SQ9 [extracellular] -> 9(10)-EpOME [cytosol] + H2O [cytosol] + NADP+ [cytosol]
   Genes: CYP2S1

246. (No19)
   pmet_HMR_2455 [cytosol] + 0.0006065 prot_Q9HBI6 [extracellular] -> 9(10)-EpOME [cytosol] + H2O [cytosol] + NADP+ [cytosol]
   Genes: CYP4F11

247. (No20)
   pmet_HMR_2455 [cytosol] + 2.1786e-05 prot_Q86W10 [extracellular] -> 9(10)-EpOME [cytosol] + H2O [cytosol] + NADP+ [cytosol]
   Genes: CYP4Z1

248. (No21)
   pmet_HMR_2455 [cytosol] + 2.1786e-05 prot_Q9HCS2 [extracellular] -> 9(10)-EpOME [cytosol] + H2O [cytosol] + NADP+ [cytosol]
   Genes: CYP4F12

249. (No22)
   pmet_HMR_2455 [cytosol] + 2.1786e-05 prot_Q8N118 [extracellular] -> 9(10)-EpOME [cytosol] + H2O [cytosol] + NADP+ [cytosol]
   Genes: CYP4X1

250. (No23)
   pmet_HMR_2455 [cytosol] + 2.1786e-05 prot_P98187 [extracellular] -> 9(10)-EpOME [cytosol] + H2O [cytosol] + NADP+ [cytosol]
   Genes: CYP4F8

251. (No24)
   pmet_HMR_2455 [cytosol] + 1.177e-05 prot_P20813 [extracellular] -> 9(10)-EpOME [cytosol] + H2O [cytosol] + NADP+ [cytosol]
   Genes: CYP2B6

252. (No25)
   pmet_HMR_2455 [cytosol] + 2.1786e-05 prot_P24903 [extracellular] -> 9(10)-EpOME [cytosol] + H2O [cytosol] + NADP+ [cytosol]
   Genes: CYP2F1

253. (No26)
   pmet_HMR_2455 [cytosol] + 2.1786e-05 prot_Q16696 [extracellular] -> 9(10)-EpOME [cytosol] + H2O [cytosol] + NADP+ [cytosol]
   Genes: CYP2A13

254. (No27)
   pmet_HMR_2455 [cytosol] + 2.1786e-05 prot_P20853 [extracellular] -> 9(10)-EpOME [cytosol] + H2O [cytosol] + NADP+ [cytosol]
   Genes: CYP2A7

255. (No28)
   pmet_HMR_2455 [cytosol] + 1.177e-05 prot_P11509 [extracellular] -> 9(10)-EpOME [cytosol] + H2O [cytosol] + NADP+ [cytosol]
   Genes: CYP2A6

256. (arm)
   H+ + linoleate + NADPH + O2 -> pmet_HMR_2456  (endoplasmic reticulum)
   Genes: CYP3A43 or CYP2D6 or CYP3A5 or CYP2C18 or CYP2E1 or CYP2J2 or CYP19A1 or CYP1B1 or CYP2C9 or CYP2C8 or CYP1A1 or CYP1A2 or CYP4B1 or CYP2U1 or CYP3A4 or CYP3A7 or CYP2C19 or CYP2S1 or CYP4F11 or CYP4Z1 or CYP4F12 or CYP4X1 or CYP4F8 or CYP2B6 or CYP2F1 or CYP2A13 or CYP2A7 or CYP2A6

257. (No1)
   2.1786e-05 prot_Q9HB55 [extracellular] + pmet_HMR_2456 [endoplasmic reticulum] -> 9(10)-EpOME [endoplasmic reticulum] + H2O [endoplasmic reticulum] + NADP+ [endoplasmic reticulum]
   Genes: CYP3A43

258. (arm)
   9(10)-EpOME + H2O -> pmet_HMR_2460  (endoplasmic reticulum)
   Genes: EPHX2 or EPHX1

259. (No1)
   5.5556e-05 prot_P34913 [extracellular] + pmet_HMR_2460 [endoplasmic reticulum] -> 9,10-hydroxyoctadec-12(Z)-enoate [endoplasmic reticulum]
   Genes: EPHX2

260. (arm)
   9,10-hydroxyoctadec-12(Z)-enoate + UDP-glucuronate -> pmet_HMR_2462  (endoplasmic reticulum)
   Genes: UGT2B10 or UGT2A3 or UGT2B28 or UGT3A1 or UGT2B4 or UGT1A6 or UGT3A2 or UGT2B7 or UGT2A1 or UGT2B15 or UGT2B17 or UGT2B11 or UGT1A5 or UGT1A9 or UGT1A1 or ENSG00000242366 or UGT1A10 or UGT1A3 or UGT1A7 or UGT1A4

261. (No1)
   1.9399e-07 prot_P36537 [extracellular] + pmet_HMR_2462 [endoplasmic reticulum] -> 9-hydroxy-10-O-D-glucuronoside-(12Z)-octadecenoate [endoplasmic reticulum] + H+ [endoplasmic reticulum] + UDP [endoplasmic reticulum]
   Genes: UGT2B10

262. (No2)
   1.9399e-07 prot_Q6UWM9 [extracellular] + pmet_HMR_2462 [endoplasmic reticulum] -> 9-hydroxy-10-O-D-glucuronoside-(12Z)-octadecenoate [endoplasmic reticulum] + H+ [endoplasmic reticulum] + UDP [endoplasmic reticulum]
   Genes: UGT2A3

263. (No3)
   1.9399e-07 prot_Q9BY64 [extracellular] + pmet_HMR_2462 [endoplasmic reticulum] -> 9-hydroxy-10-O-D-glucuronoside-(12Z)-octadecenoate [endoplasmic reticulum] + H+ [endoplasmic reticulum] + UDP [endoplasmic reticulum]
   Genes: UGT2B28

264. (No4)
   1.9399e-07 prot_Q6NUS8 [extracellular] + pmet_HMR_2462 [endoplasmic reticulum] -> 9-hydroxy-10-O-D-glucuronoside-(12Z)-octadecenoate [endoplasmic reticulum] + H+ [endoplasmic reticulum] + UDP [endoplasmic reticulum]
   Genes: UGT3A1

265. (No5)
   1.9399e-07 prot_P06133 [extracellular] + pmet_HMR_2462 [endoplasmic reticulum] -> 9-hydroxy-10-O-D-glucuronoside-(12Z)-octadecenoate [endoplasmic reticulum] + H+ [endoplasmic reticulum] + UDP [endoplasmic reticulum]
   Genes: UGT2B4

266. (No6)
   1.9399e-07 prot_P19224 [extracellular] + pmet_HMR_2462 [endoplasmic reticulum] -> 9-hydroxy-10-O-D-glucuronoside-(12Z)-octadecenoate [endoplasmic reticulum] + H+ [endoplasmic reticulum] + UDP [endoplasmic reticulum]
   Genes: UGT1A6

267. (No7)
   1.9399e-07 prot_Q3SY77 [extracellular] + pmet_HMR_2462 [endoplasmic reticulum] -> 9-hydroxy-10-O-D-glucuronoside-(12Z)-octadecenoate [endoplasmic reticulum] + H+ [endoplasmic reticulum] + UDP [endoplasmic reticulum]
   Genes: UGT3A2

268. (No8)
   1.9399e-07 prot_P16662 [extracellular] + pmet_HMR_2462 [endoplasmic reticulum] -> 9-hydroxy-10-O-D-glucuronoside-(12Z)-octadecenoate [endoplasmic reticulum] + H+ [endoplasmic reticulum] + UDP [endoplasmic reticulum]
   Genes: UGT2B7

269. (No9)
   1.9399e-07 prot_Q9Y4X1 [extracellular] + pmet_HMR_2462 [endoplasmic reticulum] -> 9-hydroxy-10-O-D-glucuronoside-(12Z)-octadecenoate [endoplasmic reticulum] + H+ [endoplasmic reticulum] + UDP [endoplasmic reticulum]
   Genes: UGT2A1

270. (No10)
   1.9399e-07 prot_P54855 [extracellular] + pmet_HMR_2462 [endoplasmic reticulum] -> 9-hydroxy-10-O-D-glucuronoside-(12Z)-octadecenoate [endoplasmic reticulum] + H+ [endoplasmic reticulum] + UDP [endoplasmic reticulum]
   Genes: UGT2B15

271. (No11)
   1.9399e-07 prot_O75795 [extracellular] + pmet_HMR_2462 [endoplasmic reticulum] -> 9-hydroxy-10-O-D-glucuronoside-(12Z)-octadecenoate [endoplasmic reticulum] + H+ [endoplasmic reticulum] + UDP [endoplasmic reticulum]
   Genes: UGT2B17

272. (No12)
   1.9399e-07 prot_O75310 [extracellular] + pmet_HMR_2462 [endoplasmic reticulum] -> 9-hydroxy-10-O-D-glucuronoside-(12Z)-octadecenoate [endoplasmic reticulum] + H+ [endoplasmic reticulum] + UDP [endoplasmic reticulum]
   Genes: UGT2B11

273. (No13)
   1.9399e-07 prot_P35504 [extracellular] + pmet_HMR_2462 [endoplasmic reticulum] -> 9-hydroxy-10-O-D-glucuronoside-(12Z)-octadecenoate [endoplasmic reticulum] + H+ [endoplasmic reticulum] + UDP [endoplasmic reticulum]
   Genes: UGT1A5

274. (No14)
   1.9399e-07 prot_O60656 [extracellular] + pmet_HMR_2462 [endoplasmic reticulum] -> 9-hydroxy-10-O-D-glucuronoside-(12Z)-octadecenoate [endoplasmic reticulum] + H+ [endoplasmic reticulum] + UDP [endoplasmic reticulum]
   Genes: UGT1A9

275. (No15)
   1.9399e-07 prot_P22309 [extracellular] + pmet_HMR_2462 [endoplasmic reticulum] -> 9-hydroxy-10-O-D-glucuronoside-(12Z)-octadecenoate [endoplasmic reticulum] + H+ [endoplasmic reticulum] + UDP [endoplasmic reticulum]
   Genes: UGT1A1

276. (No16)
   1.9399e-07 prot_Q9HAW9 [extracellular] + pmet_HMR_2462 [endoplasmic reticulum] -> 9-hydroxy-10-O-D-glucuronoside-(12Z)-octadecenoate [endoplasmic reticulum] + H+ [endoplasmic reticulum] + UDP [endoplasmic reticulum]
   Genes: ENSG00000242366

277. (No17)
   1.9399e-07 prot_Q9HAW8 [extracellular] + pmet_HMR_2462 [endoplasmic reticulum] -> 9-hydroxy-10-O-D-glucuronoside-(12Z)-octadecenoate [endoplasmic reticulum] + H+ [endoplasmic reticulum] + UDP [endoplasmic reticulum]
   Genes: UGT1A10

278. (No18)
   1.9399e-07 prot_P35503 [extracellular] + pmet_HMR_2462 [endoplasmic reticulum] -> 9-hydroxy-10-O-D-glucuronoside-(12Z)-octadecenoate [endoplasmic reticulum] + H+ [endoplasmic reticulum] + UDP [endoplasmic reticulum]
   Genes: UGT1A3

279. (No19)
   1.9399e-07 prot_Q9HAW7 [extracellular] + pmet_HMR_2462 [endoplasmic reticulum] -> 9-hydroxy-10-O-D-glucuronoside-(12Z)-octadecenoate [endoplasmic reticulum] + H+ [endoplasmic reticulum] + UDP [endoplasmic reticulum]
   Genes: UGT1A7

280. (No20)
   1.9399e-07 prot_P22310 [extracellular] + pmet_HMR_2462 [endoplasmic reticulum] -> 9-hydroxy-10-O-D-glucuronoside-(12Z)-octadecenoate [endoplasmic reticulum] + H+ [endoplasmic reticulum] + UDP [endoplasmic reticulum]
   Genes: UGT1A4

281. (arm)
   9,10-hydroxyoctadec-12(Z)-enoate + UDP-glucuronate -> pmet_HMR_2464  (endoplasmic reticulum)
   Genes: UGT2B10 or UGT2A3 or UGT2B28 or UGT3A1 or UGT2B4 or UGT1A6 or UGT3A2 or UGT2B7 or UGT2A1 or UGT2B15 or UGT2B17 or UGT2B11 or UGT1A5 or UGT1A9 or UGT1A1 or ENSG00000242366 or UGT1A10 or UGT1A3 or UGT1A7 or UGT1A4

282. (No1)
   1.9399e-07 prot_P36537 [extracellular] + pmet_HMR_2464 [endoplasmic reticulum] -> 10-hydroxy-octadec-(12Z)-enoate-9-beta-D-glucuronide [endoplasmic reticulum] + H+ [endoplasmic reticulum] + UDP [endoplasmic reticulum]
   Genes: UGT2B10

283. (No2)
   1.9399e-07 prot_Q6UWM9 [extracellular] + pmet_HMR_2464 [endoplasmic reticulum] -> 10-hydroxy-octadec-(12Z)-enoate-9-beta-D-glucuronide [endoplasmic reticulum] + H+ [endoplasmic reticulum] + UDP [endoplasmic reticulum]
   Genes: UGT2A3

284. (No3)
   1.9399e-07 prot_Q9BY64 [extracellular] + pmet_HMR_2464 [endoplasmic reticulum] -> 10-hydroxy-octadec-(12Z)-enoate-9-beta-D-glucuronide [endoplasmic reticulum] + H+ [endoplasmic reticulum] + UDP [endoplasmic reticulum]
   Genes: UGT2B28

285. (No4)
   1.9399e-07 prot_Q6NUS8 [extracellular] + pmet_HMR_2464 [endoplasmic reticulum] -> 10-hydroxy-octadec-(12Z)-enoate-9-beta-D-glucuronide [endoplasmic reticulum] + H+ [endoplasmic reticulum] + UDP [endoplasmic reticulum]
   Genes: UGT3A1

286. (No5)
   1.9399e-07 prot_P06133 [extracellular] + pmet_HMR_2464 [endoplasmic reticulum] -> 10-hydroxy-octadec-(12Z)-enoate-9-beta-D-glucuronide [endoplasmic reticulum] + H+ [endoplasmic reticulum] + UDP [endoplasmic reticulum]
   Genes: UGT2B4

287. (No6)
   1.9399e-07 prot_P19224 [extracellular] + pmet_HMR_2464 [endoplasmic reticulum] -> 10-hydroxy-octadec-(12Z)-enoate-9-beta-D-glucuronide [endoplasmic reticulum] + H+ [endoplasmic reticulum] + UDP [endoplasmic reticulum]
   Genes: UGT1A6

288. (No7)
   1.9399e-07 prot_Q3SY77 [extracellular] + pmet_HMR_2464 [endoplasmic reticulum] -> 10-hydroxy-octadec-(12Z)-enoate-9-beta-D-glucuronide [endoplasmic reticulum] + H+ [endoplasmic reticulum] + UDP [endoplasmic reticulum]
   Genes: UGT3A2

289. (No8)
   1.9399e-07 prot_P16662 [extracellular] + pmet_HMR_2464 [endoplasmic reticulum] -> 10-hydroxy-octadec-(12Z)-enoate-9-beta-D-glucuronide [endoplasmic reticulum] + H+ [endoplasmic reticulum] + UDP [endoplasmic reticulum]
   Genes: UGT2B7

290. (No9)
   1.9399e-07 prot_Q9Y4X1 [extracellular] + pmet_HMR_2464 [endoplasmic reticulum] -> 10-hydroxy-octadec-(12Z)-enoate-9-beta-D-glucuronide [endoplasmic reticulum] + H+ [endoplasmic reticulum] + UDP [endoplasmic reticulum]
   Genes: UGT2A1

291. (No10)
   1.9399e-07 prot_P54855 [extracellular] + pmet_HMR_2464 [endoplasmic reticulum] -> 10-hydroxy-octadec-(12Z)-enoate-9-beta-D-glucuronide [endoplasmic reticulum] + H+ [endoplasmic reticulum] + UDP [endoplasmic reticulum]
   Genes: UGT2B15

292. (No11)
   1.9399e-07 prot_O75795 [extracellular] + pmet_HMR_2464 [endoplasmic reticulum] -> 10-hydroxy-octadec-(12Z)-enoate-9-beta-D-glucuronide [endoplasmic reticulum] + H+ [endoplasmic reticulum] + UDP [endoplasmic reticulum]
   Genes: UGT2B17

293. (No12)
   1.9399e-07 prot_O75310 [extracellular] + pmet_HMR_2464 [endoplasmic reticulum] -> 10-hydroxy-octadec-(12Z)-enoate-9-beta-D-glucuronide [endoplasmic reticulum] + H+ [endoplasmic reticulum] + UDP [endoplasmic reticulum]
   Genes: UGT2B11

294. (No13)
   1.9399e-07 prot_P35504 [extracellular] + pmet_HMR_2464 [endoplasmic reticulum] -> 10-hydroxy-octadec-(12Z)-enoate-9-beta-D-glucuronide [endoplasmic reticulum] + H+ [endoplasmic reticulum] + UDP [endoplasmic reticulum]
   Genes: UGT1A5

295. (No14)
   1.9399e-07 prot_O60656 [extracellular] + pmet_HMR_2464 [endoplasmic reticulum] -> 10-hydroxy-octadec-(12Z)-enoate-9-beta-D-glucuronide [endoplasmic reticulum] + H+ [endoplasmic reticulum] + UDP [endoplasmic reticulum]
   Genes: UGT1A9

296. (No15)
   1.9399e-07 prot_P22309 [extracellular] + pmet_HMR_2464 [endoplasmic reticulum] -> 10-hydroxy-octadec-(12Z)-enoate-9-beta-D-glucuronide [endoplasmic reticulum] + H+ [endoplasmic reticulum] + UDP [endoplasmic reticulum]
   Genes: UGT1A1

297. (No16)
   1.9399e-07 prot_Q9HAW9 [extracellular] + pmet_HMR_2464 [endoplasmic reticulum] -> 10-hydroxy-octadec-(12Z)-enoate-9-beta-D-glucuronide [endoplasmic reticulum] + H+ [endoplasmic reticulum] + UDP [endoplasmic reticulum]
   Genes: ENSG00000242366

298. (No17)
   1.9399e-07 prot_Q9HAW8 [extracellular] + pmet_HMR_2464 [endoplasmic reticulum] -> 10-hydroxy-octadec-(12Z)-enoate-9-beta-D-glucuronide [endoplasmic reticulum] + H+ [endoplasmic reticulum] + UDP [endoplasmic reticulum]
   Genes: UGT1A10

299. (No18)
   1.9399e-07 prot_P35503 [extracellular] + pmet_HMR_2464 [endoplasmic reticulum] -> 10-hydroxy-octadec-(12Z)-enoate-9-beta-D-glucuronide [endoplasmic reticulum] + H+ [endoplasmic reticulum] + UDP [endoplasmic reticulum]
   Genes: UGT1A3

300. (No19)
   1.9399e-07 prot_Q9HAW7 [extracellular] + pmet_HMR_2464 [endoplasmic reticulum] -> 10-hydroxy-octadec-(12Z)-enoate-9-beta-D-glucuronide [endoplasmic reticulum] + H+ [endoplasmic reticulum] + UDP [endoplasmic reticulum]
   Genes: UGT1A7

301. (No20)
   1.9399e-07 prot_P22310 [extracellular] + pmet_HMR_2464 [endoplasmic reticulum] -> 10-hydroxy-octadec-(12Z)-enoate-9-beta-D-glucuronide [endoplasmic reticulum] + H+ [endoplasmic reticulum] + UDP [endoplasmic reticulum]
   Genes: UGT1A4

302. (reversible) (arm)
   9,10-hydroxyoctadec-12(Z)-enoate -> pmet_HMR_2460_REV  (endoplasmic reticulum)
   Genes: EPHX2 or EPHX1

303. (reversible) (No1)
   5.5556e-05 prot_P34913 [extracellular] + pmet_HMR_2460_REV [endoplasmic reticulum] -> 9(10)-EpOME [endoplasmic reticulum] + H2O [endoplasmic reticulum]
   Genes: EPHX2

304. (reversible) (No2)
   0.00020745 prot_P07099 [extracellular] + pmet_HMR_2460_REV [endoplasmic reticulum] -> 9(10)-EpOME [endoplasmic reticulum] + H2O [endoplasmic reticulum]
   Genes: EPHX1

305. (No2)
   0.00020745 prot_P07099 [extracellular] + pmet_HMR_2460 [endoplasmic reticulum] -> 9,10-hydroxyoctadec-12(Z)-enoate [endoplasmic reticulum]
   Genes: EPHX1